Pathway: Mismatch repair - Pseudomonas putida S16
KEGG pathway ppt03430
Organism: Pseudomonas putida S16 (Prokaryotes > Bacteria > other Gammaproteobacteria > Pseudomonas)
The steps and any description are KEGG's general ones. This genome's genes are matched to them by orthology.
Class: Genetic Information Processing > Replication and repair

DNA mismatch repair (MMR) is a highly conserved biological pathway that plays a key role in maintaining genomic stability. MMR corrects DNA mismatches generated during DNA replication, thereby preventing mutations from becoming permanent in dividing cells. MMR also suppresses homologous recombination and was recently shown to play a role in DNA damage signaling. Defects in MMR are associated with genome-wide instability, predisposition to certain types of cancer including HNPCC, resistance to certain chemotherapeutic agents, and abnormalities in meiosis and sterility in mammalian systems. The Escherichia coli MMR pathway has been extensively studied and is well characterized. In E. coli, the mismatch-activated MutS-MutL-ATP complex licenses MutH to incise the nearest unmethylated GATC sequence. UvrD and an exonuclease generate a gap. This gap is filled by pol III and DNA ligase. The GATC sites are then methylated by Dam. Several human MMR proteins have been identified based on their homology to E. coli MMR proteins. These include human homologs of MutS and MutL. Although E. coli MutS and MutL proteins are homodimers, human MutS and MutL homologs are heterodimers. The role of hemimethylated dGATC sites as a signal for strand discrimination is not conserved from E. coli to human. Human MMR is presumed to be nick-directed in vivo, and is thought to discriminate daughter and template strands using a strand-specific nick.

Genes
PPS_1219: DNA mismatch repair protein MutS [K03555]
PPS_4739: DNA mismatch repair protein [K03572]
PPS_3360: pathogenesis-related protein [K03657; EC 5.6.2.4]
PPS_5201: DNA-dependent helicase II [K03657; EC 5.6.2.4]
PPS_4290: exonuclease I [K01141; EC 3.1.11.1]
PPS_1056: exodeoxyribonuclease VII, large subunit [K03601; EC 3.1.11.6]
PPS_0524: exodeoxyribonuclease VII, small subunit [K03602; EC 3.1.11.6]
PPS_1128: single-stranded-DNA-specific exonuclease RecJ [K07462; EC 3.1.-.-]
PPS_0481: single-stranded DNA-binding protein [K03111]
PPS_2367: single-stranded DNA-binding protein [K03111]
PPS_1201: DNA polymerase III, alpha subunit [K02337; EC 2.7.7.7]
PPS_0010: DNA polymerase III, beta subunit [K02338; EC 2.7.7.7]
PPS_3659: DNA polymerase III, gamma and tau subunits [K02343; EC 2.7.7.7]
PPS_4638: DNA polymerase III, delta subunit [K02340; EC 2.7.7.7]
PPS_1553: DNA polymerase III, delta subunit [K02341; EC 2.7.7.7]
PPS_0349: DNA polymerase III, epsilon subunit [K02342; EC 2.7.7.7]
PPS_3538: DNA polymerase III, epsilon subunit [K02342; EC 2.7.7.7]
PPS_4607: DNA polymerase III, epsilon subunit [K02342; EC 2.7.7.7]
PPS_1007: DNA polymerase III subunit chi [K02339; EC 2.7.7.7]
PPS_3678: NAD-dependent DNA ligase LigA [K01972; EC 6.5.1.2]
PPS_4812: NAD-dependent DNA ligase LigB [K01972; EC 6.5.1.2]
PPS_1778: D12 class N6 adenine-specific DNA methyltransferase [K06223; EC 2.1.1.72]
